Urea cycle in Homo sapiens
Subsystem of Naive_SpecificModel_matlab (HelikarLab/COMO), a genome-scale metabolic model of Homo sapiens. It holds 18 reactions and 6 genes.

- N(2)-Acetyl-L-Ornithine + H2O -> Acetate + Ornithine in the cytoplasm. Acetylornithine deacetylase (EC 3.5.1.16), encoded by ACY1.
- H+ + Ornithine -> CO2 + Putrescine in the cytoplasm. Ornithine Decarboxylase (EC 4.1.1.17), encoded by ODC1. JLR- added proton to balance
- L-Glutamate 5-Semialdehyde -> 1-Pyrroline-5-Carboxylate + H2O + H+ in the cytoplasm. L-glutamate 5-semialdehyde dehydratase (spontaneous) (EC 2.4.1.38), no gene assigned. Needed in L-proline biosynthesis
- S-Adenosyl-L-Methionine + Guanidinoacetic Acid <-> S-Adenosyl-L-Homocysteine + Creatine + H+ in the cytoplasm. Guanidinoacetate N-methyltransferase (c) (EC 2.1.1.2), encoded by GAMT.
- Creatine [cytoplasm] -> Creatine [mitochondrion]. Creatine transport to/from mitochondria via diffusion, no gene assigned.
- Carbamoyl Phosphate + Ornithine -> L-Citrulline + H+ + Orthophosphate in the mitochondrion. Ornithine carbamoyltransferase, irreversible (EC 2.1.3.3), encoded by OTC.
- 2-Oxoglutarate + Ornithine <-> L-Glutamate 5-Semialdehyde + L-Glutamate in the mitochondrion. L-Ornithine:2-oxo-acid aminotransferase (EC 2.6.1.13), encoded by OAT. kh 1/7/03 SAB m
- L-Glutamate 5-Semialdehyde + H2O + NAD+ <-> L-Glutamate + 2 H+ + NADH in the mitochondrion. L-Glutamate 5-semialdehyde:NAD+ oxidoreductase Arginine and proline metabolism EC:1.5.1.12, encoded by ALDH4A1.
- Phosphocreatine [mitochondrion] -> Phosphocreatine [cytoplasm]. Phosphocreatine transport to/from mitochondria via diffusion, no gene assigned.
- Phosphocreatine -> Creatinine + Orthophosphate in the cytoplasm. Creatinine synthase, no gene assigned.
- L-Glutamine + Pyruvate -> 2-Oxoglutaramate + L-Alanine in the cytoplasm. L-Glutamine:pyruvate aminotransferase Glutamate metabolism EC:2.6.1.15, no gene assigned.
- L-Glutamine + Pyruvate -> 2-Oxoglutaramate + L-Alanine in the mitochondrion. L-Glutamine:pyruvate aminotransferase Glutamate metabolism EC:2.6.1.15, no gene assigned.
- 4-Aminobutanal <-> 1-Pyrroline + H2O in the cytoplasm. RE0691 (EC 2.6.1.82), no gene assigned.
- Dehydrospermidine <-> Trimethylenediaminium + 1-Pyrroline in the cytoplasm. Deoxyhypusine Synthase (EC 2.5.1.46), no gene assigned.
- Acetyl Coenzyme A + Spermidine <-> N(1)-Acetylspermidine + CoA + H+ in the cytoplasm. RE1234C (EC 2.3.1.57), no gene assigned. IT - fixed proton
- Acetyl Coenzyme A + Spermidine <-> CoA + H+ + N(8)-Acetylspermidine in the cytoplasm. RE1235C, no gene assigned. IT - fixed proton
- NAD+ + Spermidine <-> Dehydrospermidine + H+ + NADH in the cytoplasm. Deoxyhypusine Synthase (EC 2.5.1.46), no gene assigned.
- (S)-2-Aminobutanoate + 2-Oxoglutarate <-> 2-Oxobutanoate + L-Glutamate in the cytoplasm. Alanine Transaminase (EC 2.6.1.2), no gene assigned.